Riboflavin metabolism in Homo sapiens
Subsystem of blankName (saracardoso/Metabolic_Models), a genome-scale metabolic model of Homo sapiens. It holds 6 reactions and 13 genes.

reaction | equation | compartment | EC | gene rule | PMID
MAR06509 | FAD + H2O → AMP + FMN + 2 H+ | cytosol | 3.6.1.9, 3.6.1.18 | ENPP3 or ENPP1 | 11579996, 11946484, 1315502, 5636362, 8881717, 9211338 Closed in the default model.
MAR06507 | FMN + H2O → Pi + riboflavin | cytosol | 3.1.3.2 | ACP3 or ACP5 or ACP4 or ACP1 or PXYLP1 or ACP6 or ACP7 | 12623014, 14630025 Closed in the default model.
MAR06506 | ATP + riboflavin → ADP + FMN + H+ | cytosol | 2.7.1.26 | RFK | 12623014, 14630025
MAR06508 | ATP + FMN + H+ → FAD + PPi | cytosol | 2.7.7.2 | FLAD1 or LENEP | 16643857, 2157358, 6298797
MAR06510 | FAD + H+ + NADH → FADH2 + NAD+ | cytosol | 1.5.1.38 | - | 10620517 Closed in the default model.
MAR06511 | FAD + H+ + NADPH → FADH2 + NADP+ | cytosol | 1.5.1.30 | BLVRB | 10620517